One subsystem of Pseudomonas_mandelii (AuReMe/HoloInteract), a genome-scale metabolic model of Pseudomonas mandelii: 3 reactions and 3 genes.

reaction | equation | compartment | EC | gene rule | PMID
catechol 1,2-dioxygenase | catechol + dioxygen => 2 H+ + cis,cis-muconate | cytosol | - | K3369_RS17520 | -
muconolactone Delta-isomerase | (+)-muconolactone => (4,5-dihydro-5-oxofuran-2-yl)-acetate | cytosol | - | K3369_RS17525 | -
3-oxoadipate enol-lactonase | H2O + (4,5-dihydro-5-oxofuran-2-yl)-acetate => H+ + 3-oxoadipate | cytosol | - | K3369_RS07590 | -

Genes: K3369_RS07590, K3369_RS17520, K3369_RS17525

Subsystem: catechol degradation to beta-ketoadipate